Benzoate degradation in Escherichia coli 5 0588
Subsystem of AGORA2 Escherichia coli 5 0588, a genome-scale metabolic model of Escherichia coli 5 0588, version 2.01. It holds 3 reactions and 2 genes.

- CoA + 3-Oxoadipyl-CoA => Acetyl-CoA + Succinyl-CoA in the cytosol. 3-oxoadipyl-CoA thiolase (EC 2.3.1.174), no gene assigned.
- cis-1,2-dihydroxycyclohexa-3,5-diene-1-carboxylate + NAD+ => Catechol + CO2 + H+ + NADH in the cytosol. 1,2-dihydrodihydroxybenzoate dehydrogenase (EC 1.3.1.25), encoded by WP_000347664.1.
- Benzoylformate + H+ <=> Benzaldehyde + CO2 in the cytosol. benzoylformate carboxy-lyase, encoded by EC50588_RS17695.